# De Novo Triacylglycerol Biosynthesis TG(14:0/16:0/18:4(6Z,9Z,12Z,15Z)) (SMP0088007, PW089026)

Organism: Rattus norvegicus
Category: Metabolic

## Description
A triglyceride (TG, triacylglycerol, TAG, or triacylglyceride) is an ester derived from glycerol and three fatty acids. Triglycerides are the main constituents of body fat in humans and other animals, as well as vegetable fat. They are also present in the blood to enable the bidirectional transference of adipose fat and blood glucose from the liver, and are a major component of human skin oils (Wikipedia). De novo biosynthesis of triglycerides is also known as the phosphatidic acid pathway, and it is mainly associated with the liver and adipose tissue. All membrane-localized enzymes are coloured dark green in the image. First, dihydroxyacetone phosphate (or glycerone phosphate) from glycolysis is used by the cytosolic enzyme glycerol-3-phosphate dehydrogenase [NAD(+)] to synthesize sn-glycerol 3-phosphate. Second, the mitochondrial outer membrane enzyme glycerol-3-phosphate acyltransferase esterifies an acyl-group to the sn-1 position of sn-glycerol 3-phosphate to form 1-acyl-sn-glycerol 3-phosphate (lysophosphatidic acid or LPA). The next three steps are localized to the endoplasmic reticulum membrane. The enzyme 1-acyl-sn-glycerol-3-phosphate acyltransferase converts LPA into phosphatidic acid (1,2-diacyl-sn-glycerol 3-phosphate) by esterifying an acyl-group to the sn-2 position of the glycerol backbone. Next, magnesium-dependent phosphatidate phosphatase catalyzes the conversion of phosphatidic acid into diacylglycerol. Last, the enzyme diacylglycerol O-acyltransferase synthesizes triacylglycerol from diacylglycerol and a fatty acyl-CoA.

## Reactions
1. NADH + Dihydroxyacetone phosphate + Hydrogen Ion => NAD + Glycerol 3-phosphate; enzyme: Glycerol-3-phosphate dehydrogenase [NAD(+)], cytoplasmic (Gpd1l)
2. Tetradecanoyl-CoA + Glycerol 3-phosphate => Coenzyme A + LPA(14:0/0:0); enzyme: Glycerol-3-phosphate acyltransferase 2, mitochondrial (Gpat2)
3. Transport: LPA(14:0/0:0) [Mitochondrial Outer Membrane] => LPA(14:0/0:0) [Endoplasmic Reticulum Membrane]
4. Palmityl-CoA + LPA(14:0/0:0) => Coenzyme A + PA(14:0/16:0); enzyme: 1-acylglycerol-3-phosphate O-acyltransferase 1
5. Water + PA(14:0/16:0) => DG(14:0/16:0/0:0) + Phosphate; enzyme: Lipin 2
6. DG(14:0/16:0/0:0) + Stearidonoyl-CoA => Coenzyme A + TG(14:0/16:0/18:4(6Z,9Z,12Z,15Z)); enzyme: Diacylglycerol O-acyltransferase (Dgat1)

## Linked pathways
Glycolysis via Dihydroxyacetone phosphate

## Proteins
Glycerol-3-phosphate dehydrogenase [NAD(+)] (Gpd1l, D3ZAP9); Glycerol-3-phosphate acyltransferase 2, mitochondrial (Gpat2, D3ZI76); 1-acylglycerol-3-phosphate O-acyltransferase 1; Lipin 2; Diacylglycerol O-acyltransferase 1 (Dgat1, Q9ERM3)

## Metabolites
Coenzyme A; DG(14:0/16:0/0:0); Dihydroxyacetone phosphate; Glycerol 3-phosphate; Hydrogen Ion; LPA(14:0/0:0); NAD; NADH; PA(14:0/16:0); Palmityl-CoA; Phosphate; Stearidonoyl-CoA; TG(14:0/16:0/18:4(6Z,9Z,12Z,15Z)); Tetradecanoyl-CoA; Water